agita_genomic (mishakula-group/Dechloromonas_agitata_GSM): anaerobic energy metabolism (invertebrates, cytosol)
Organism: an organism or community that the file does not name
25 reactions and 6 genes.

reaction | equation | compartment | EC | gene rule | PMID
ALATA_L: L-Alanine:2-oxoglutarate aminotransferase | 2-Oxoglutarate-c0 + L-Alanine-c0 ⇌ Pyruvate-c0 + L-Glutamate-c0 | cytosol | 2.6.1.2 | NZ_KI912532_1_2812239_2811028 | -
ASPATh: L-Aspartate:2-oxoglutarate aminotransferase | 2-Oxoglutarate-c0 + L-Aspartate-c0 ⇌ L-Glutamate-c0 + Oxaloacetate-c0 | cytosol | 2.6.1.1, 2.6.1.57, 2.6.1.27 | NZ_KI912532_1_2686672_2685488 | -
rxn00493_c0: L-Phenylalanine:2-oxoglutarate aminotransferase | 2-Oxoglutarate-c0 + L-Phenylalanine-c0 ⇌ L-Glutamate-c0 + Phenylpyruvate-c0 | cytosol | 2.6.1.57 | NZ_KI912532_1_2686672_2685488 | -
TYRTA: L-tyrosine:2-oxoglutarate aminotransferase | 2-Oxoglutarate-c0 + L-Tyrosine-c0 ⇌ L-Glutamate-c0 + p-hydroxyphenylpyruvate-c0 | cytosol | 2.6.1.57 | NZ_KI912532_1_2686672_2685488 | -
CYSAT: L-Cysteine:2-oxoglutarate aminotransferase | 2-Oxoglutarate-c0 + L-Cysteine-c0 ⇌ L-Glutamate-c0 + Mercaptopyruvate-c0 | cytosol | 2.6.1.1, 2.6.1.57, 2.6.1.27 | NZ_KI912532_1_2686672_2685488 | -
AATC: L-cysteate:2-oxoglutarate aminotransferase | 2-Oxoglutarate-c0 + L-Cysteate-c0 ⇌ L-Glutamate-c0 + 3-Sulfopyruvate-c0 | cytosol | 2.6.1.1, 2.6.1.57, 2.6.1.27 | NZ_KI912532_1_2686672_2685488 | -
rxn01906_c0: 3-Sulfino-L-alanine:2-oxoglutarate aminotransferase | 2-Oxoglutarate-c0 + 3-Sulfinoalanine-c0 ⇌ L-Glutamate-c0 + 3-Sulfinopyruvate | cytosol | 2.6.1.1, 2.6.1.57, 2.6.1.27 | NZ_KI912532_1_2686672_2685488 | -
rxn15507_c0: L-erythro-4-Hydroxyglutamate:2-oxoglutarate aminotransferase | 2-Oxoglutarate-c0 + L-erythro-4-Hydroxyglutamate-c0 ⇌ L-Glutamate-c0 + (2R)-2-hydroxy-4-oxopentanedioate | cytosol | 2.6.1.1, 2.6.1.57, 2.6.1.27 | NZ_KI912532_1_2686672_2685488 | -
MDH: (S)-malate:NAD+ oxidoreductase | NAD-c0 + L-Malate-c0 ⇌ H+-c0 + NADH-c0 + Oxaloacetate-c0 | cytosol | 1.1.1.37 | NZ_KI912532_1_2234819_2233836 | -
PYK: ATP:pyruvate 2-O-phosphotransferase | H+-c0 + ADP-c0 + Phosphoenolpyruvate-c0 → Pyruvate-c0 + ATP-c0 | cytosol | 2.7.1.40 | NZ_KI912532_1_320533_321948 | -
GTPOPm: GTP:pyruvate 2-O-phosphotransferase | H+-c0 + Phosphoenolpyruvate-c0 + GDP-c0 → Pyruvate-c0 + GTP-c0 | cytosol | 2.7.1.40 | NZ_KI912532_1_320533_321948 | -
PEPCK_re: GTP:oxaloacetate carboxy-lyase (adding GTP;phosphoenolpyruvate-forming) | Oxaloacetate-c0 + GTP-c0 → CO2-c0 + Phosphoenolpyruvate-c0 + GDP-c0 | cytosol | 4.1.1.32 | NZ_KI912532_1_247836_249617 | -
PYK4: CTP:pyruvate 2-O-phosphotransferase | H+-c0 + Phosphoenolpyruvate-c0 + CDP-c0 → Pyruvate-c0 + CTP-c0 | cytosol | 2.7.1.40 | NZ_KI912532_1_320533_321948 | -
PYK2: UTP:pyruvate 2-O-phosphotransferase | H+-c0 + UDP-c0 + Phosphoenolpyruvate-c0 → Pyruvate-c0 + UTP-c0 | cytosol | 2.7.1.40 | NZ_KI912532_1_320533_321948 | -
PYK5: ITP:pyruvate 2-O-phosphotransferase | H+-c0 + Phosphoenolpyruvate-c0 + IDP-c0 → Pyruvate-c0 + ITP-c0 | cytosol | 2.7.1.40 | NZ_KI912532_1_320533_321948 | -
rxn00519_c0: ITP:oxaloacetate carboxy-lyase (adding ITP; phosphoenolpyruvate-forming) | Oxaloacetate-c0 + ITP-c0 → CO2-c0 + Phosphoenolpyruvate-c0 + IDP-c0 | cytosol | 4.1.1.32 | NZ_KI912532_1_247836_249617 | -
DAPOP: dATP:pyruvate 2-O-phosphotransferase | H+-c0 + Phosphoenolpyruvate-c0 + dADP-c0 → Pyruvate-c0 + dATP-c0 | cytosol | 2.7.1.40 | NZ_KI912532_1_320533_321948 | -
AGPOP: dGTP:pyruvate 2-O-phosphotransferase | H+-c0 + Phosphoenolpyruvate-c0 + dGDP-c0 → Pyruvate-c0 + dGTP-c0 | cytosol | 2.7.1.40 | NZ_KI912532_1_320533_321948 | -
rxn01667_c0: NTP:pyruvate O2-phosphotransferase | H+-c0 + Phosphoenolpyruvate-c0 + NDP → Pyruvate-c0 + NTP | cytosol | 2.7.1.40 | NZ_KI912532_1_320533_321948 | -
ALAR: alanine racemase | L-Alanine-c0 ⇌ D-Alanine-c0 | cytosol | 5.1.1.10, 5.1.1.1 | NZ_KI912532_1_2564372_2565454 | -
rxn00417_c0: glutamine racemase | L-Glutamine-c0 ⇌ D-Glutamine | cytosol | 5.1.1.10, 5.1.1.1 | NZ_KI912532_1_2564372_2565454 | -
SERR: serine racemase | L-Serine-c0 ⇌ D-Serine-c0 | cytosol | 5.1.1.10, 5.1.1.1 | NZ_KI912532_1_2564372_2565454 | -
rxn00472_c0: ornithine racemase | Ornithine-c0 ⇌ D-Ornithine-c0 | cytosol | 5.1.1.10, 5.1.1.1 | NZ_KI912532_1_2564372_2565454 | -
rxn00652_c0: 2-Amino-3-mercaptopropionic acid racemase | L-Cysteine-c0 ⇌ D-Cysteine-c0 | cytosol | 5.1.1.10, 5.1.1.1 | NZ_KI912532_1_2564372_2565454 | -
rxn05955_c0: amino-acid racemase | L-Amino acid ⇌ D-Amino acid | cytosol | 5.1.1.10, 5.1.1.1 | NZ_KI912532_1_2564372_2565454 | -